Glyoxylate and dicarboxylate metabolism in Pseudomonas aeruginosa PAO1
Subsystem of iPAE1146 (sybirg/S12_gem), a genome-scale metabolic model of Pseudomonas aeruginosa PAO1. It holds 15 reactions and 21 genes.

1. dihydrolipoamide dehydrogenase (rxn06493), EC 1.8.1.4
   NAD + Dihydrolipolprotein ⇌ NADH + H+ + Lipoylprotein  (cytoplasm)
   Genes: lpdG [PA1587] and (lpdV [PA2250] or lpd3 [PA4829])

2. glycoaldehyde:NAD+ oxidoreductase (rAB00001), EC 1.2.1.21
   NAD + H2O + Glycolaldehyde ⇌ NADH + H+ + Glycolate  (cytoplasm)
   Genes: gabD [PA0265]

3. citrate synthase (rxn00256), EC 2.3.3.1, 2.3.3.3, 4.1.3.7
   H+ + CoA + Citrate ⇌ H2O + Acetyl-CoA + Oxaloacetate  (cytoplasm)
   Genes: prpC [PA0795] or gltA [PA1580]

4. malate synthase (rxn00330), EC 2.3.3.9, 4.1.3.2
   H2O + Acetyl-CoA + Glyoxalate ⇌ H+ + CoA + L-Malate  (cytoplasm)
   Genes: glcB [PA0482]

5. malate dehydrogenase (rxn00248), EC 1.1.1.37
   NAD + L-Malate ⇌ NADH + H+ + Oxaloacetate  (cytoplasm)
   Genes: PA1252

6. phosphoenolpyruvate carboxylase (rxn00251), EC 4.1.1.31
   2 H+ + Phosphate + Oxaloacetate ⇌ H2O + CO2 + Phosphoenolpyruvate  (cytoplasm)
   Genes: ppc [PA3687]

7. phosphoglycolate phosphatase (rxn00980), EC 3.1.3.18
   H2O + 2-Phosphoglycolate → H+ + Phosphate + Glycolate  (cytoplasm)
   Genes: PA3172 or PA3941 or PA0608

8. formyltetrahydrofolate deformylase (rxn00691), EC 3.5.1.10
   H2O + 10-Formyltetrahydrofolate → H+ + Formate + Tetrahydrofolate  (cytoplasm)
   Genes: purU1 [PA4314] or purU2 [PA5420]

9. formate dehydrogenase (rxn00371), EC 1.2.1.2
   NAD + Formate ⇌ NADH + CO2  (cytoplasm)
   Genes: fdnI [PA4810] and fdnH [PA4811] and fdnG [PA4812]

10. Propionyl-CoA carboxylase (rxn01355), EC 6.4.1.3
   Propionyl-CoA + ATP + H2CO3 → H+ + Phosphate + ADP + D-methylmalonyl-CoA  (cytoplasm)
   Genes: liuD [PA2012]

11. methylmalonyl-CoA epimerase (rxn01996), EC 5.1.99.1
   L-methylmalonyl-CoA ⇌ D-methylmalonyl-CoA  (cytoplasm)

12. Isocitrate lyase (rxn00336), EC 4.1.3.1
   Isocitrate → Succinate + Glyoxalate  (cytoplasm)
   Genes: aceA [PA2634]

13. glyoxalate carboligase (rxn00010), EC 4.1.1.47
   H+ + 2 Glyoxalate → CO2 + Tartronate semialdehyde  (cytoplasm)
   Genes: gcl [PA1502]

14. formamidase (rxn00374), EC 3.5.1.49
   H2O + Formamide → Formate + NH3  (cytoplasm)
   Genes: amiE [PA3366]

15. methylmalonyl-CoA mutase (rxn00602), EC 5.4.99.2
   L-methylmalonyl-CoA ⇌ Succinyl-CoA  (cytoplasm)